Biosynthesis of cofactors - Hylemonella gracilis (part 2 of 2)
KEGG pathway hgr01240
Organism: Hylemonella gracilis (Prokaryotes > Bacteria > Betaproteobacteria > Hylemonella)
The steps and any description are KEGG's general ones. This genome's genes are matched to them by orthology.

## Heme biosynthesis, plants and bacteria, glutamate => heme (module M00121, partly present)
(9) Protoporphyrinogen IX => Protoporphyrin. Protoporphyrinogen IX + 3 Acceptor <=> Protoporphyrin + 3 Reduced acceptor (R12605, EC 1.3.99.-). Catalysed by protoporphyrinogen IX oxidase: DW355_02740.
(10) Protoporphyrin => Heme. Protoporphyrin + Fe2+ <=> Heme + 2 H+ (R00310, EC 4.98.1.1). Catalysed by protoporphyrin/coproporphyrin ferrochelatase: DW355_10165.

## De novo pyrimidine biosynthesis, glutamine (+ PRPP) => UMP (module M00051, partly present)
(1) L-Glutamine => Carbamoyl phosphate. 2 ATP + L-Glutamine + HCO3- + H2O <=> 2 ADP + Orthophosphate + L-Glutamate + Carbamoyl phosphate (R00575, EC 6.3.5.5). Catalysed by carbamoyl-phosphate synthase large subunit: DW355_10585; carbamoyl-phosphate synthase small subunit: DW355_10575.
(2) Carbamoyl phosphate => N-Carbamoyl-L-aspartate. Carbamoyl phosphate + L-Aspartate <=> Orthophosphate + N-Carbamoyl-L-aspartate (R01397, EC 2.1.3.2). Catalysed by aspartate carbamoyltransferase catalytic subunit: DW355_05530.
(3) N-Carbamoyl-L-aspartate => (S)-Dihydroorotate. (S)-Dihydroorotate + H2O <=> N-Carbamoyl-L-aspartate (R01993, EC 3.5.2.3). Catalysed by dihydroorotase: DW355_05535, DW355_06285.
(4) (S)-Dihydroorotate => Orotate. (S)-Dihydroorotate + Quinone <=> Orotate + Hydroquinone (R01868, EC 1.3.5.2). Catalysed by dihydroorotate dehydrogenase: DW355_11600.
(5) Orotate + 5-Phospho-alpha-D-ribose 1-diphosphate => Orotidine 5'-phosphate. Orotidine 5'-phosphate + Diphosphate <=> Orotate + 5-Phospho-alpha-D-ribose 1-diphosphate (R01870, EC 2.4.2.10). Catalysed by orotate phosphoribosyltransferase: DW355_02920.
(6) Orotidine 5'-phosphate => UMP. Orotidine 5'-phosphate <=> UMP + CO2 (R00965, EC 4.1.1.23). Catalysed by orotidine-5'-phosphate decarboxylase: pyrF (DW355_04315).

## NAD biosynthesis, tryptophan => quinolinate => NAD (module M00912, partly present)
(1) L-Tryptophan => L-Formylkynurenine. L-Tryptophan + Oxygen <=> L-Formylkynurenine (R00678, EC 1.13.11.11). Catalysed by tryptophan 2,3-dioxygenase: kynA (DW355_16895).
(2) L-Formylkynurenine => L-Kynurenine. L-Formylkynurenine + H2O <=> Formate + L-Kynurenine (R01959, EC 3.5.1.9). Catalysed by arylformamidase: kynB (DW355_16905).
(3) L-Kynurenine => 3-Hydroxy-L-kynurenine. Reaction R01960. No gene is listed for this step.
(4) 3-Hydroxy-L-kynurenine => 3-Hydroxyanthranilate. 3-Hydroxy-L-kynurenine + H2O <=> 3-Hydroxyanthranilate + L-Alanine (R02668, EC 3.7.1.3). Catalysed by kynureninase: kynU (DW355_16900).
(5) 3-Hydroxyanthranilate => 2-Amino-3-carboxymuconate semialdehyde. Reaction R02665. No gene is listed for this step.
(6) 2-Amino-3-carboxymuconate semialdehyde => Quinolinate. Quinolinate + H2O <=> 2-Amino-3-carboxymuconate semialdehyde (R04293). Non-enzymatic.
(7) Quinolinate => Nicotinate D-ribonucleotide. Nicotinate D-ribonucleotide + Diphosphate + CO2 <=> Quinolinate + 5-Phospho-alpha-D-ribose 1-diphosphate (R03348, EC 2.4.2.19). Catalysed by nicotinate-nucleotide pyrophosphorylase (carboxylating): nadC (DW355_00635).
(8) Nicotinate D-ribonucleotide => Deamino-NAD+. ATP + Nicotinate D-ribonucleotide <=> Diphosphate + Deamino-NAD+ (R03005, EC 2.7.7.18). Catalysed by nicotinate-nucleotide adenylyltransferase: nadD (DW355_12040).
(9) Deamino-NAD+ => NAD+. ATP + Deamino-NAD+ + L-Glutamine + H2O <=> AMP + Diphosphate + NAD+ + L-Glutamate (R00257, EC 6.3.5.1). Catalysed by NAD+ synthase (glutamine-hydrolysing): DW355_15570.

## Thiamine biosynthesis, prokaryotes, AIR (+ DXP/tyrosine) => TMP/TPP (module M00127, partly present)
(1) Sulfur-carrier protein => Adenylyl-[sulfur-carrier protein]. Reaction R07459. No gene is listed for this step.
(2) Adenylyl-[sulfur-carrier protein] => Thiocarboxy-[sulfur-carrier protein]. Reaction R07461. No gene is listed for this step.
(3) New starting compound: L-Tyrosine => Iminoglycine. Reaction R10246. No gene is listed for this step.
(4) 1-Deoxy-D-xylulose 5-phosphate + Iminoglycine + Thiocarboxy-[sulfur-carrier protein] => 2-[(2R,5Z)-2-Carboxy-4-methylthiazol-5(2H)-ylidene]ethyl phosphate. 1-Deoxy-D-xylulose 5-phosphate + Iminoglycine + Thiocarboxy-[sulfur-carrier protein] <=> 2-[(2R,5Z)-2-Carboxy-4-methylthiazol-5(2H)-ylidene]ethyl phosphate + Sulfur-carrier protein + 2 H2O (R10247, EC 2.8.1.10). Catalysed by thiazole synthase: DW355_13860.
(5) 2-[(2R,5Z)-2-Carboxy-4-methylthiazol-5(2H)-ylidene]ethyl phosphate => 2-(2-Carboxy-4-methylthiazol-5-yl)ethyl phosphate. Reaction R09977. No gene is listed for this step.
(6) New starting compound: Aminoimidazole ribotide => 4-Amino-2-methyl-5-(phosphooxymethyl)pyrimidine. Aminoimidazole ribotide + S-Adenosyl-L-methionine <=> 4-Amino-2-methyl-5-(phosphooxymethyl)pyrimidine + 5'-Deoxyadenosine + L-Methionine + Formate + CO (R03472, EC 4.1.99.17). Catalysed by phosphomethylpyrimidine synthase: DW355_04955.
(7) 4-Amino-2-methyl-5-(phosphooxymethyl)pyrimidine => 4-Amino-5-hydroxymethyl-2-methylpyrimidine diphosphate. ATP + 4-Amino-2-methyl-5-(phosphooxymethyl)pyrimidine <=> ADP + 4-Amino-5-hydroxymethyl-2-methylpyrimidine diphosphate (R04509, EC 2.7.4.7). Catalysed by hydroxymethylpyrimidine/phosphomethylpyrimidine kinase: DW355_05500, thiD (DW355_13845).
(8) 4-Amino-5-hydroxymethyl-2-methylpyrimidine diphosphate + 2-(2-Carboxy-4-methylthiazol-5-yl)ethyl phosphate => Thiamin monophosphate. 4-Amino-5-hydroxymethyl-2-methylpyrimidine diphosphate + 2-(2-Carboxy-4-methylthiazol-5-yl)ethyl phosphate <=> Thiamin monophosphate + Diphosphate + CO2 (R10712, EC 2.5.1.3). Catalysed by thiamine-phosphate pyrophosphorylase: DW355_13865.
(9) Thiamin monophosphate => Thiamin diphosphate. ATP + Thiamin monophosphate <=> ADP + Thiamin diphosphate (R00617, EC 2.7.4.16). Catalysed by thiamine-monophosphate kinase: thiL (DW355_04790).

## Ubiquinone biosynthesis, prokaryotes, chorismate (+ polyprenyl-PP) => ubiquinol (module M00117, partly present)
(1) Chorismate <=> 4-Hydroxybenzoate. Reaction R01302. No gene is listed for this step.
(2) 4-Hydroxybenzoate + all-trans-Polyprenyl diphosphate => 4-Hydroxy-3-polyprenylbenzoate. all-trans-Polyprenyl diphosphate + 4-Hydroxybenzoate <=> 4-Hydroxy-3-polyprenylbenzoate + Diphosphate (R05000, EC 2.5.1.39). Catalysed by 4-hydroxybenzoate polyprenyltransferase: DW355_01515.
(3) 4-Hydroxy-3-polyprenylbenzoate => 2-Polyprenylphenol. Reaction R04985. No gene is listed for this step.
(4) 2-Polyprenylphenol => 2-Polyprenyl-6-hydroxyphenol. Reaction R08768. No gene is listed for this step.
(5) 2-Polyprenyl-6-hydroxyphenol => 2-Polyprenyl-6-methoxyphenol. 2-Polyprenyl-6-hydroxyphenol + S-Adenosyl-L-methionine <=> 2-Polyprenyl-6-methoxyphenol + S-Adenosyl-L-homocysteine (R08769, EC 2.1.1.222). Catalysed by 2-polyprenyl-6-hydroxyphenyl methylase / 3-demethylubiquinone-9 3-methyltransferase: DW355_15050.
(6) 2-Polyprenyl-6-methoxyphenol => 2-Methoxy-6-all-trans-polyprenyl-1,4-benzoquinol. Reaction R12658. No gene is listed for this step.
(7) 2-Methoxy-6-all-trans-polyprenyl-1,4-benzoquinol => 5-Methoxy-2-methyl-3-(all-trans-polyprenyl)benzene-1,4-diol. S-Adenosyl-L-methionine + 2-Methoxy-6-all-trans-polyprenyl-1,4-benzoquinol <=> S-Adenosyl-L-homocysteine + 5-Methoxy-2-methyl-3-(all-trans-polyprenyl)benzene-1,4-diol (R09737, EC 2.1.1.201). Catalysed by demethylmenaquinone methyltransferase / 2-methoxy-6-polyprenyl-1,4-benzoquinol methylase: DW355_00755.
(8) 5-Methoxy-2-methyl-3-(all-trans-polyprenyl)benzene-1,4-diol => 3-Demethylubiquinol. 5-Methoxy-2-methyl-3-(all-trans-polyprenyl)benzene-1,4-diol + Reduced acceptor + Oxygen <=> 3-Demethylubiquinol + Acceptor + H2O (R12067, EC 1.14.99.60). Catalysed by 3-demethoxyubiquinol 3-hydroxylase: DW355_06465.
(9) 3-Demethylubiquinol => Ubiquinol. S-Adenosyl-L-methionine + 3-Demethylubiquinol <=> S-Adenosyl-L-homocysteine + Ubiquinol (R12657, EC 2.1.1.64). Catalysed by 2-polyprenyl-6-hydroxyphenyl methylase / 3-demethylubiquinone-9 3-methyltransferase: DW355_15050.

## Pyridoxal phosphate biosynthesis, erythrose-4P => pyridoxal-P (module M00124, partly present)
(1) D-Erythrose 4-phosphate <=> 4-Phospho-D-erythronate. Reaction R01825. No gene is listed for this step.
(2) 4-Phospho-D-erythronate <=> 2-Oxo-3-hydroxy-4-phosphobutanoate. Reaction R04210. No gene is listed for this step.
(3) 2-Oxo-3-hydroxy-4-phosphobutanoate <=> O-Phospho-4-hydroxy-L-threonine. O-Phospho-4-hydroxy-L-threonine + 2-Oxoglutarate <=> 2-Oxo-3-hydroxy-4-phosphobutanoate + L-Glutamate (R05085, EC 2.6.1.52). Catalysed by phosphoserine aminotransferase: DW355_15065.
(4) O-Phospho-4-hydroxy-L-threonine => 2-Amino-3-oxo-4-phosphonooxybutyrate. O-Phospho-4-hydroxy-L-threonine + NAD+ <=> 2-Amino-3-oxo-4-phosphonooxybutyrate + NADH + H+ (R05681, EC 1.1.1.262). Catalysed by 4-hydroxythreonine-4-phosphate dehydrogenase: pdxA (DW355_08265).
(5) 2-Amino-3-oxo-4-phosphonooxybutyrate => 3-Amino-2-oxopropyl phosphate. 2-Amino-3-oxo-4-phosphonooxybutyrate <=> 3-Amino-2-oxopropyl phosphate + CO2 (R07406, EC 1.1.1.262). Catalysed by 4-hydroxythreonine-4-phosphate dehydrogenase: pdxA.
(6) 3-Amino-2-oxopropyl phosphate => Pyridoxine phosphate. 3-Amino-2-oxopropyl phosphate + 1-Deoxy-D-xylulose 5-phosphate <=> Pyridoxine phosphate + Orthophosphate + 2 H2O (R05838, EC 2.6.99.2). Catalysed by pyridoxine 5-phosphate synthase: DW355_09325.
(7) Pyridoxine phosphate => Pyridoxal phosphate. Pyridoxine phosphate + Oxygen <=> Hydrogen peroxide + Pyridoxal phosphate (R00278, EC 1.4.3.5). Catalysed by pyridoxamine 5'-phosphate oxidase: pdxH (DW355_07390).

## Pantothenate biosynthesis, valine/L-aspartate => pantothenate (module M00119, partly present)
(1) L-Valine <=> 3-Methyl-2-oxobutanoic acid. L-Valine + 2-Oxoglutarate <=> 3-Methyl-2-oxobutanoic acid + L-Glutamate (R01214, EC 2.6.1.42). Catalysed by branched-chain amino acid aminotransferase: DW355_02995.
(2) 3-Methyl-2-oxobutanoic acid => 2-Dehydropantoate. 5,10-Methylenetetrahydrofolate + 3-Methyl-2-oxobutanoic acid + H2O <=> Tetrahydrofolate + 2-Dehydropantoate (R01226, EC 2.1.2.11). Catalysed by 3-methyl-2-oxobutanoate hydroxymethyltransferase: panB (DW355_17445).
(3) 2-Dehydropantoate => (R)-Pantoate. (R)-Pantoate + NADP+ <=> 2-Dehydropantoate + NADPH + H+ (R02472, EC 1.1.1.169). Catalysed by 2-dehydropantoate 2-reductase: DW355_02130, DW355_03030, DW355_12735, DW355_15350.
(4) New starting compound: L-Aspartate => beta-Alanine. Reaction R00489. No gene is listed for this step.
(5) (R)-Pantoate + beta-Alanine => Pantothenate. ATP + (R)-Pantoate + beta-Alanine <=> AMP + Diphosphate + Pantothenate (R02473, EC 6.3.2.1). Catalysed by pantoate--beta-alanine ligase: DW355_17450.

## Pyrimidine ribonucleotide biosynthesis, UMP => UDP/UTP,CDP/CTP (module M00052, partly present)
(1) UMP <=> UDP. ATP + UMP <=> ADP + UDP (R00158, EC 2.7.4.22). Catalysed by uridylate kinase: DW355_10500.
(2) UDP <=> UTP. ATP + UDP <=> ADP + UTP (R00156, EC 2.7.4.6). Catalysed by nucleoside-diphosphate kinase: DW355_13355.
(3) UTP => CTP. Reaction R00571 or R00573. No gene is listed for this step.
(4) CTP <=> CDP. ATP + CDP <=> ADP + CTP (R00570, EC 2.7.4.6). Catalysed by nucleoside-diphosphate kinase: DW355_13355.

## C1-unit interconversion, prokaryotes (module M00140, partly present)
(1) Tetrahydrofolate => 5,10-Methylenetetrahydrofolate. 5,10-Methylenetetrahydrofolate + Glycine + H2O <=> Tetrahydrofolate + L-Serine (R00945, EC 2.1.2.1). Catalysed by glycine hydroxymethyltransferase: DW355_09925.
(2) 5,10-Methylenetetrahydrofolate <=> 5,10-Methenyltetrahydrofolate. 5,10-Methylenetetrahydrofolate + NADP+ <=> 5,10-Methenyltetrahydrofolate + NADPH (R01220, EC 1.5.1.5). Catalysed by methylenetetrahydrofolate dehydrogenase (NADP+) / methenyltetrahydrofolate cyclohydrolase: DW355_11635.
(3) 5,10-Methenyltetrahydrofolate <=> 10-Formyltetrahydrofolate. 5,10-Methenyltetrahydrofolate + H2O <=> 10-Formyltetrahydrofolate + H+ (R01655, EC 3.5.4.9). Catalysed by methylenetetrahydrofolate dehydrogenase (NADP+) / methenyltetrahydrofolate cyclohydrolase: DW355_11635.
(4) 10-Formyltetrahydrofolate => Tetrahydrofolate. Reaction R00943. No gene is listed for this step.

## Further reactions
  Sirohydrochlorin => Cobalt-sirohydrochlorin. Sirohydrochlorin + Cobalt ion <=> Cobalt-sirohydrochlorin + 2 H+ (R05807, EC 4.99.1.3). Catalysed by sirohydrochlorin cobaltochelatase: DW355_12630.
  Cobyrinate => Cob(II)yrinate a,c diamide. Cobyrinate + 2 L-Glutamine + 2 ATP + 2 H2O <=> Cob(II)yrinate a,c diamide + 2 L-Glutamate + 2 ADP + 2 Orthophosphate (R05815, EC 6.3.5.11). Catalysed by cobyrinic acid a,c-diamide synthase: DW355_11805.
  1,4-Dihydroxy-2-naphthoyl-CoA => 1,4-Dihydroxy-2-naphthoate. 1,4-Dihydroxy-2-naphthoyl-CoA + H2O <=> 1,4-Dihydroxy-2-naphthoate + CoA (R07262, EC 3.1.2.28). Catalysed by 1,4-dihydroxy-2-naphthoyl-CoA hydrolase: DW355_03370.
  Hydrogenobyrinate => Hydrogenobyrinate a,c diamide. Hydrogenobyrinate + 2 L-Glutamine + 2 ATP + 2 H2O <=> Hydrogenobyrinate a,c diamide + 2 Orthophosphate + 2 L-Glutamate + 2 ADP (R05224, EC 6.3.5.9). Catalysed by cobyrinic acid a,c-diamide synthase: DW355_11805.
  Hydrogenobyrinate a,c diamide => Cob(II)yrinate a,c diamide. Hydrogenobyrinate a,c diamide + Cobalt ion + ATP + H2O <=> Cob(II)yrinate a,c diamide + Orthophosphate + ADP + H+ (R05227, EC 6.6.1.2). Catalysed by cobaltochelatase CobN: DW355_11850.
  Demethylmenaquinol => Menaquinol. Demethylmenaquinol + S-Adenosyl-L-methionine <=> Menaquinol + S-Adenosyl-L-homocysteine (R09736, EC 2.1.1.163). Catalysed by demethylmenaquinone methyltransferase / 2-methoxy-6-polyprenyl-1,4-benzoquinol methylase: DW355_00755.
  Coproporphyrin III => Fe-coproporphyrin III. Fe-coproporphyrin III + 2 H+ <=> Coproporphyrin III + Fe2+ (R11329, EC 4.99.1.9). Catalysed by protoporphyrin/coproporphyrin ferrochelatase: DW355_10165.
  D-Glucose 1-phosphate => UDP-glucose. UTP + D-Glucose 1-phosphate <=> Diphosphate + UDP-glucose (R00289, EC 2.7.7.9). Catalysed by UTP--glucose-1-phosphate uridylyltransferase: galU (DW355_08930).
  UDP-glucose => UDP-glucuronate. UDP-glucose + H2O + 2 NAD+ <=> UDP-glucuronate + 2 NADH + 2 H+ (R00286, EC 1.1.1.22). Catalysed by UDPglucose 6-dehydrogenase: DW355_09560.
  Dethiobiotin => Biotin. Dethiobiotin + Sulfur donor + 2 S-Adenosyl-L-methionine + 2 e- + 2 H+ <=> Biotin + 2 L-Methionine + 2 5'-Deoxyadenosine (R01078, EC 2.8.1.6). Catalysed by biotin synthase: bioB (DW355_17440).
  (2R)-3-Sulfolactate => 3-Sulfopyruvate. (2R)-3-Sulfolactate + NAD+ <=> 3-Sulfopyruvate + NADH + H+ (R07136, EC 1.1.1.337). Catalysed by L-2-hydroxycarboxylate dehydrogenase (NAD+): DW355_02340.
  Iminoaspartate => Quinolinate. Quinolinate + 2 H2O + Orthophosphate <=> Iminoaspartate + Glycerone phosphate (R04292, EC 2.5.1.72). Catalysed by quinolinate synthase: DW355_00630.
  3-Aminopropanal => beta-Alanine. 3-Aminopropanal + NAD+ + H2O <=> beta-Alanine + NADH + H+ (R00904, EC 1.2.1.3). Catalysed by aldehyde dehydrogenase (NAD+): DW355_08960.
  Phylloquinone => Phylloquinol. Phylloquinone + NADH + H+ <=> Phylloquinol + NAD+ (R03816, EC 1.6.5.2). Catalysed by NAD(P)H dehydrogenase (quinone): DW355_09735.
  Heme => Heme O. Heme + H2O + trans,trans-Farnesyl diphosphate <=> Heme O + Diphosphate (R07411, EC 2.5.1.141). Catalysed by heme o synthase: DW355_00870.
  Heme O => Heme A. Heme O + H2O + 2 Acceptor <=> Heme A + 2 Reduced acceptor (R07412, EC 1.17.99.9). Catalysed by heme a synthase: DW355_00875.
  GTP => 7,8-Dihydroneopterin 3'-triphosphate. GTP + H2O <=> 7,8-Dihydroneopterin 3'-triphosphate + Formate (R00424, EC 3.5.4.16). Catalysed by GTP cyclohydrolase IA: DW355_00695.
  4-Methyl-5-(2-phosphooxyethyl)thiazole + 4-Amino-5-hydroxymethyl-2-methylpyrimidine diphosphate => Thiamin monophosphate. 4-Amino-5-hydroxymethyl-2-methylpyrimidine diphosphate + 4-Methyl-5-(2-phosphooxyethyl)thiazole <=> Diphosphate + Thiamin monophosphate (R03223, EC 2.5.1.3). Catalysed by thiamine-phosphate pyrophosphorylase: DW355_13865.
  Menaquinone => Menaquinol. Menaquinone + H+ + NADH <=> Menaquinol + NAD+ (R02964, EC 1.6.5.2). Catalysed by NAD(P)H dehydrogenase (quinone): DW355_09735.
  NAD+ => NADP+. ATP + NAD+ <=> ADP + NADP+ (R00104, EC 2.7.1.23). Catalysed by NAD+ kinase: DW355_00565.
  Dihydrofolate <=> Folate. Dihydrofolate + NAD+ <=> Folate + NADH + H+ (R02235, EC 1.5.1.3). Catalysed by dihydrofolate reductase: DW355_10780.
  Folate => Tetrahydrofolate. Tetrahydrofolate + 2 NAD+ <=> Folate + 2 NADH + 2 H+ (R00937, EC 1.5.1.3). Catalysed by dihydrofolate reductase: DW355_10780.
  Tetrahydrofolate <=> THF-L-glutamate. ATP + Tetrahydrofolate + L-Glutamate <=> ADP + Orthophosphate + THF-L-glutamate (R00942, EC 6.3.2.17). Catalysed by dihydrofolate synthase / folylpolyglutamate synthase: DW355_16785.
  Folate => Tetrahydrofolate. Tetrahydrofolate + 2 NADP+ <=> Folate + 2 NADPH + 2 H+ (R00940, EC 1.5.1.3). Catalysed by dihydrofolate reductase: DW355_10780.
  Dihydrofolate <=> Folate. Dihydrofolate + NADP+ <=> Folate + NADPH + H+ (R02236, EC 1.5.1.3). Catalysed by dihydrofolate reductase: DW355_10780.
  UDP-glucuronate <=> UDP-D-galacturonate (R01385, EC 5.1.3.6). Catalysed by UDP-glucuronate 4-epimerase: DW355_07860.
  4-Amino-5-hydroxymethyl-2-methylpyrimidine => 4-Amino-2-methyl-5-(phosphooxymethyl)pyrimidine. ATP + 4-Amino-5-hydroxymethyl-2-methylpyrimidine <=> ADP + 4-Amino-2-methyl-5-(phosphooxymethyl)pyrimidine (R03471, EC 2.7.1.49). Catalysed by hydroxymethylpyrimidine/phosphomethylpyrimidine kinase: DW355_05500, thiD.
  Enzyme N6-(dihydrolipoyl)lysine <=> Enzyme N6-(lipoyl)lysine. Enzyme N6-(dihydrolipoyl)lysine + NAD+ <=> Enzyme N6-(lipoyl)lysine + NADH + H+ (R07618, EC 1.8.1.4). Catalysed by dihydrolipoyl dehydrogenase: lpdA (DW355_11660), lpdA (DW355_13400).
  L-Methionine => S-Adenosyl-L-methionine. Orthophosphate + Diphosphate + S-Adenosyl-L-methionine <=> ATP + L-Methionine + H2O (R00177, EC 2.5.1.6). Catalysed by S-adenosylmethionine synthetase: DW355_07835.
  Nicotinamide => Nicotinate. Nicotinamide + H2O <=> Nicotinate + Ammonia (R01268, EC 3.5.1.19). Catalysed by nicotinamidase/pyrazinamidase: DW355_05285.
  Cob(I)alamin => Cobamide coenzyme. ATP + Cob(I)alamin <=> Triphosphate + Cobamide coenzyme (R01492, EC 2.5.1.17). Catalysed by cob(I)alamin adenosyltransferase: DW355_03390; cob(I)alamin adenosyltransferase: cobO.
  3-(4-Hydroxyphenyl)pyruvate => Homogentisate. 3-(4-Hydroxyphenyl)pyruvate + Oxygen <=> Homogentisate + CO2 (R02521, EC 1.13.11.27). Catalysed by 4-hydroxyphenylpyruvate dioxygenase: DW355_08015, DW355_10845.
  L-Cysteine => [Enzyme]-S-sulfanylcysteine. [Enzyme]-cysteine + L-Cysteine <=> [Enzyme]-S-sulfanylcysteine + L-Alanine (R07460, EC 2.8.1.7). Catalysed by cysteine desulfurase: DW355_11525.
  7,8-Dihydrobiopterin => Tetrahydrobiopterin. Tetrahydrobiopterin + NADP+ <=> 7,8-Dihydrobiopterin + NADPH + H+ (R11765, EC 1.5.1.3). Catalysed by dihydrofolate reductase: DW355_10780.
  THF-polyglutamate <=> THF-polyglutamate. ATP + THF-polyglutamate(n) + L-Glutamate <=> ADP + Orthophosphate + THF-polyglutamate(n+1) (R04241, EC 6.3.2.17). Catalysed by dihydrofolate synthase / folylpolyglutamate synthase: DW355_16785.

## Modules complete in this genome
  Tetrahydrofolate biosynthesis, GTP => THF (M00126)
  Adenine ribonucleotide biosynthesis, IMP => ADP,ATP (M00049)
  Glutathione biosynthesis, glutamate => glutathione (M00118)
  Coenzyme A biosynthesis, pantothenate => CoA (M00120)
  Cobalamin biosynthesis, cobyrinate a,c-diamide => cobalamin (M00122)
  Siroheme biosynthesis, glutamyl-tRNA => siroheme (M00846)
  Lipoic acid biosynthesis, plants and bacteria, octanoyl-ACP => dihydrolipoyl-E2/H (M00881)
  Molybdenum cofactor biosynthesis, GTP => molybdenum cofactor (M00880)
